One subsystem of F_nucleatum_subsp_vincentii (behzadk/ParaGEM), a genome-scale metabolic model of an organism or community that the file does not name: 65 reactions and 65 genes.
The model file names no subsystems; reactions are grouped by the subsystem or pathway that their identifiers have in BiGG, VMH, KEGG or MetaCyc, so a group may be only a fragment of its pathway.

1. L arabinitol transport via passive diffusion
   L Arabinitol [extracellular space] <-> L Arabinitol [cytosol]

2. L-alanine transport via ABC system
   ATP [cytosol] + H2O [cytosol] + L-Alanine [extracellular space] -> ADP [cytosol] + L-Alanine [cytosol] + H+ [cytosol] + Phosphate [cytosol]
   Genes: EAA23690_1 and EAA23691_1 and EAA23692_1 and EAA23693_1 and EAA23694_1

3. L-arabinose transport via proton symport
   L-Arabinose [extracellular space] + H+ [extracellular space] <-> L-Arabinose [cytosol] + H+ [cytosol]

4. Calcium efflux  via ABC system, EC 3.6.3, 3.6.3.8
   ATP [cytosol] + Calcium [cytosol] + H2O [cytosol] -> ADP [cytosol] + H+ [cytosol] + Phosphate [cytosol] + Calcium [extracellular space]
   Genes: EAA23236_1

5. Cadmium transport out via ABC system, EC 3.6.3.46
   ATP [cytosol] + Cadmium [cytosol] + H2O [cytosol] -> ADP [cytosol] + H+ [cytosol] + Phosphate [cytosol] + Cadmium [extracellular space]
   Genes: EAA23927_1

6. Cadminum transport out via antiport
   Cadmium [cytosol] + H+ [extracellular space] + Potassium [extracellular space] -> H+ [cytosol] + Potassium [cytosol] + Cadmium [extracellular space]
   Genes: EAA24169_1

7. Citrate transport in via Ni complex
   Citrate [extracellular space] + H+ [extracellular space] + Nickel [extracellular space] -> Citrate [cytosol] + H+ [cytosol] + Nickel [cytosol]

8. Chromate transport out via proton antiport
   H+ [extracellular space] + Chromate [cytosol] -> H+ [cytosol] + Chromate [extracellular space]
   Genes: EAA24820_1

9. Copper export via ATPase, EC 3.6.3.4
   ATP [cytosol] + Cu2+ [cytosol] + H2O [cytosol] -> ADP [cytosol] + H+ [cytosol] + Phosphate [cytosol] + Cu2+ [extracellular space]
   Genes: EAA23303_1 or EAA23341_1

10. L cystine transport via ABC system
   ATP [cytosol] + H2O [cytosol] + L-Cystathionine [extracellular space] -> ADP [cytosol] + L-Cystathionine [cytosol] + H+ [cytosol] + Phosphate [cytosol]

11. D-alanine transport via proton symport
   D-Alanine [extracellular space] + H+ [extracellular space] <-> D-Alanine [cytosol] + H+ [cytosol]
   Genes: EAA23326_1 or EAA24543_1 or EAA25276_1

12. Dihydroxyacetone transport via facilitated diffusion
   Dihydroxyacetone [extracellular space] <-> Dihydroxyacetone [cytosol]

13. Dipeptide transport via ABC system  cgly
   ATP [cytosol] + H2O [cytosol] + Cys-Gly [extracellular space] -> ADP [cytosol] + Cys-Gly [cytosol] + H+ [cytosol] + Phosphate [cytosol]
   Genes: EAA23760_1 and EAA23821_1 and EAA23867_1 and EAA25161_1

14. D-serine transport via proton symport
   H+ [extracellular space] + D-Serine [extracellular space] <-> H+ [cytosol] + D-Serine [cytosol]
   Genes: EAA25276_1

15. Iron (II) transport via ABC system
   ATP [cytosol] + H2O [cytosol] + Fe2+ [extracellular space] -> ADP [cytosol] + Fe2+ [cytosol] + H+ [cytosol] + Phosphate [cytosol]
   Genes: EAA23474_1 or EAA25247_1 or (EAA23473_1 and EAA23474_1)

16. Iron (III) transport via ABC system, EC 3.6.3.30
   ATP [cytosol] + H2O [cytosol] + Fe3+ [extracellular space] -> ADP [cytosol] + Fe3+ [cytosol] + H+ [cytosol] + Phosphate [cytosol]
   Genes: EAA23064_1 and EAA23914_1 and EAA24235_1

17. Iron  III  dicitrate transport via ABC system
   ATP [cytosol] + H2O [cytosol] + 2 Citrate [extracellular space] + Fe3+ [extracellular space] -> ADP [cytosol] + 2 Citrate [cytosol] + Fe3+ [cytosol] + H+ [cytosol] + Phosphate [cytosol]
   Genes: EAA24234_1

18. Folate transport via proton simport
   H+ [extracellular space] + Folate [extracellular space] <-> H+ [cytosol] + Folate [cytosol]

19. D-fructose transport via PEP:Pyr PTS
   Phosphoenolpyruvate [cytosol] + D-Fructose [extracellular space] -> D-Fructose 1-phosphate [cytosol] + Pyruvate [cytosol]
   Genes: EAA24809_1 or (EAA24689_1 and EAA24702_1 and EAA24809_1)

20. D-galactose transport via ABC system, EC 3.6.3.17
   ATP [cytosol] + H2O [cytosol] + D-Galactose [extracellular space] -> ADP [cytosol] + D-Galactose [cytosol] + H+ [cytosol] + Phosphate [cytosol]
   Genes: EAA24992_1 and EAA24993_1 and EAA24994_1

21. Galactitol transport via PEP:Pyr PTS
   Phosphoenolpyruvate [cytosol] + Galactitol [extracellular space] -> Galactitol 1-phosphate [cytosol] + Pyruvate [cytosol]

22. D-glucuronate transport via proton symport, reversible
   D-Glucuronate [extracellular space] + H+ [extracellular space] <-> D-Glucuronate [cytosol] + H+ [cytosol]

23. L-glutamate transport via ABC system, EC 3.6.3.21
   ATP [cytosol] + H2O [cytosol] + L-Glutamate [extracellular space] -> ADP [cytosol] + L-Glutamate [cytosol] + H+ [cytosol] + Phosphate [cytosol]
   Genes: EAA24978_1 and EAA24979_1

24. L glutamate transport via proton symport  reversible
   L-Glutamate [extracellular space] + H+ [extracellular space] <-> L-Glutamate [cytosol] + H+ [cytosol]
   Genes: EAA23083_1 or EAA24108_1

25. Na+/glutamate symport
   L-Glutamate [extracellular space] + Sodium [extracellular space] -> L-Glutamate [cytosol] + Sodium [cytosol]
   Genes: EAA24108_1

26. Glycerol-3-phosphate : phosphate antiporter
   Phosphate [cytosol] + Glycerol 3-phosphate [extracellular space] -> Glycerol 3-phosphate [cytosol] + Phosphate [extracellular space]

27. Glycerol transport via uniport (facilitated diffusion)
   Glycerol [extracellular space] -> Glycerol [cytosol]
   Genes: EAA23343_1

28. Hexadecanoate transport via proton symport
   H+ [periplasm] + Hexadecanoate (n-C16:0) [periplasm] -> H+ [cytosol] + Hexadecanoate (n-C16:0) [cytosol]

29. Heme transport via ABC system, EC 3.6.3.41
   ATP [cytosol] + H2O [cytosol] + Protoheme [extracellular space] -> ADP [cytosol] + H+ [cytosol] + Protoheme [cytosol] + Phosphate [cytosol]

30. L histidine reversible transport via proton symport
   H+ [extracellular space] + L-Histidine [extracellular space] <-> H+ [cytosol] + L-Histidine [cytosol]

31. Indoleacetaldehyde transport  extracellular
   Indole 3 acetaldehyde [cytosol] <-> Indole 3 acetaldehyde [extracellular space]

32. L-isoleucine transport via ABC system
   ATP [cytosol] + H2O [cytosol] + L-Isoleucine [extracellular space] -> ADP [cytosol] + H+ [cytosol] + L-Isoleucine [cytosol] + Phosphate [cytosol]
   Genes: EAA23690_1 and EAA23691_1 and EAA23692_1 and EAA23693_1 and EAA23694_1

33. L isoleucine reversible transport via proton symport
   H+ [extracellular space] + L-Isoleucine [extracellular space] <-> H+ [cytosol] + L-Isoleucine [cytosol]
   Genes: EAA23117_1 or EAA23118_1 or EAA23376_1

34. Inosine transport in via proton symport
   H+ [extracellular space] + Inosine [extracellular space] -> H+ [cytosol] + Inosine [cytosol]

35. Inositol transport in via proton symport
   H+ [extracellular space] + Myo-Inositol [extracellular space] <-> H+ [cytosol] + Myo-Inositol [cytosol]

36. L-leucine transport via ABC system
   ATP [cytosol] + H2O [cytosol] + L-Leucine [extracellular space] -> ADP [cytosol] + H+ [cytosol] + L-Leucine [cytosol] + Phosphate [cytosol]
   Genes: EAA23690_1 and EAA23691_1 and EAA23692_1 and EAA23693_1 and EAA23694_1

37. L leucine reversible transport via proton symport
   H+ [extracellular space] + L-Leucine [extracellular space] <-> H+ [cytosol] + L-Leucine [cytosol]
   Genes: EAA23117_1 or EAA23118_1 or EAA23376_1

38. L-leucine transport in via sodium symport
   L-Leucine [periplasm] + Sodium [periplasm] <-> L-Leucine [cytosol] + Sodium [cytosol]

39. Malate HNa lactate antiporter
   L-Lactate [cytosol] + Sodium [cytosol] + 2 H+ [extracellular space] + L-Malate [extracellular space] -> 2 H+ [cytosol] + L-Malate [cytosol] + L-Lactate [extracellular space] + Sodium [extracellular space]
   Genes: EAA23553_1

40. Maltose transport via ABC system, EC 3.6.3.19
   ATP [cytosol] + H2O [cytosol] + Maltose [extracellular space] -> ADP [cytosol] + H+ [cytosol] + Maltose [cytosol] + Phosphate [cytosol]

41. MAN1P transport inout via proton symport
   H+ [extracellular space] + D-Mannose 1-phosphate [extracellular space] <-> H+ [cytosol] + D-Mannose 1-phosphate [cytosol]

42. L-methionine transport via ABC system
   ATP [cytosol] + H2O [cytosol] + L-Methionine [extracellular space] -> ADP [cytosol] + H+ [cytosol] + L-Methionine [cytosol] + Phosphate [cytosol]
   Genes: EAA23999_1 and EAA24000_1 and EAA24788_1

43. Magnesium transport in/out via permease (no H+)
   Magnesium [extracellular space] -> Magnesium [cytosol]
   Genes: EAA23536_1 or EAA24930_1 or EAA24931_1

44. Manganese transport via ABC system, EC 3.6.3.35
   ATP [cytosol] + H2O [cytosol] + Mn2+ [extracellular space] -> ADP [cytosol] + H+ [cytosol] + Mn2+ [cytosol] + Phosphate [cytosol]
   Genes: EAA24352_1 and EAA24353_1 and EAA24354_1 and EAA24355_1

45. Sodium proton antiporter (H:NA is 2)
   Sodium [cytosol] + 2 H+ [extracellular space] -> 2 H+ [cytosol] + Sodium [extracellular space]
   Genes: EAA23715_1

46. Nitrate transport in via proton symport
   H+ [extracellular space] + Nitrate [extracellular space] -> H+ [cytosol] + Nitrate [cytosol]

47. Octadecanoate transport via proton symport
   H+ [periplasm] + Octadecanoate (n-C18:0) [periplasm] -> H+ [cytosol] + Octadecanoate (n-C18:0) [cytosol]
   Genes: EAA24593_1

48. Octadecenoate transport via proton symport
   H+ [periplasm] + Octadecenoate (n-C18:1) [periplasm] -> H+ [cytosol] + Octadecenoate (n-C18:1) [cytosol]
   Genes: EAA24593_1

49. PACt2r
   H+ [extracellular space] + Phenylacetic acid [extracellular space] <-> H+ [cytosol] + Phenylacetic acid [cytosol]

50. Pdima translocase
   Phthiocerol dimycocerosate A (Mtb) [cytosol] -> Phthiocerol dimycocerosate A (Mtb) [extracellular space]

51. Phosphate transport in/out via three Na+ symporter
   3 Sodium [extracellular space] + Phosphate [extracellular space] -> 3 Sodium [cytosol] + Phosphate [cytosol]
   Genes: EAA23405_1

52. L-proline transport via ABC system
   ATP [cytosol] + H2O [cytosol] + L-Proline [extracellular space] -> ADP [cytosol] + H+ [cytosol] + Phosphate [cytosol] + L-Proline [cytosol]
   Genes: EAA24668_1 and EAA24725_1

53. Putrescine transport via ABC system, EC 3.6.3.31
   ATP [cytosol] + H2O [cytosol] + Putrescine [extracellular space] -> ADP [cytosol] + H+ [cytosol] + Phosphate [cytosol] + Putrescine [cytosol]
   Genes: EAA24444_1 and EAA24684_1 and EAA24685_1 and EAA24686_1

54. L serine reversible transport via proton symport
   H+ [extracellular space] + L-Serine [extracellular space] <-> H+ [cytosol] + L-Serine [cytosol]

55. Spermidine transport via ABC system, EC 3.6.3.31
   ATP [cytosol] + H2O [cytosol] + Spermidine [extracellular space] -> ADP [cytosol] + H+ [cytosol] + Phosphate [cytosol] + Spermidine [cytosol]
   Genes: EAA24444_1 and EAA24684_1 and EAA24685_1 and EAA24686_1

56. Sulfur diffusion
   Sulfur [extracellular space] <-> Sulfur [cytosol]
   Genes: none (spontaneous)

57. Tetradecanoate transport via proton symport
   H+ [periplasm] + Tetradecanoate (n-C14:0) [periplasm] -> H+ [cytosol] + Tetradecanoate (n-C14:0) [cytosol]

58. UMP transport in via proton symport
   H+ [extracellular space] + UMP [extracellular space] <-> H+ [cytosol] + UMP [cytosol]

59. L-valine transport via ABC system
   ATP [cytosol] + H2O [cytosol] + L-Valine [extracellular space] -> ADP [cytosol] + H+ [cytosol] + Phosphate [cytosol] + L-Valine [cytosol]
   Genes: EAA23690_1 and EAA23691_1 and EAA23692_1 and EAA23693_1 and EAA23694_1

60. L valine reversible transport via proton symport
   H+ [extracellular space] + L-Valine [extracellular space] <-> H+ [cytosol] + L-Valine [cytosol]
   Genes: EAA23117_1 or EAA23118_1 or EAA23376_1

61. L tryptophan reversible transport via proton symport
   H+ [extracellular space] + L-Tryptophan [extracellular space] <-> H+ [cytosol] + L-Tryptophan [cytosol]

62. Cobalt transport via ABC system
   ATP [cytosol] + H2O [cytosol] + Co2+ [extracellular space] -> ADP [cytosol] + Co2+ [cytosol] + H+ [cytosol] + Phosphate [cytosol]
   Genes: EAA24663_1 and EAA24664_1 and EAA24665_1

63. Cobalt (Co+2) transport via diffusion (extracellular to cytoplasm)
   Co2+ [cytosol] <-> Co2+ [extracellular space]
   Genes: EAA23536_1

64. Zinc transport out via antiport
   Zinc [cytosol] + H+ [extracellular space] + Potassium [extracellular space] -> H+ [cytosol] + Potassium [cytosol] + Zinc [extracellular space]
   Genes: EAA24169_1

65. Zinc transport via ABC system, EC 3.6.3.5
   ATP [cytosol] + H2O [cytosol] + Zinc [extracellular space] -> ADP [cytosol] + H+ [cytosol] + Phosphate [cytosol] + Zinc [cytosol]
   Genes: EAA24646_1 and EAA24647_1 and EAA24648_1

Genes: EAA23690_1, EAA23691_1, EAA23692_1, EAA23693_1, EAA23694_1, EAA23236_1, EAA23927_1, EAA24169_1, EAA24663_1, EAA24664_1, EAA24665_1, EAA23536_1, EAA24820_1, EAA23303_1, EAA23341_1, EAA23326_1, EAA24543_1, EAA25276_1, EAA23760_1, EAA23821_1, EAA23867_1, EAA25161_1, EAA23474_1, EAA25247_1, EAA23473_1, EAA23064_1, EAA23914_1, EAA24235_1, EAA24234_1, EAA24809_1, EAA24689_1, EAA24702_1, EAA24992_1, EAA24993_1, EAA24994_1, EAA24978_1, EAA24979_1, EAA23083_1, EAA24108_1, EAA23343_1, EAA23117_1, EAA23118_1, EAA23376_1, EAA23553_1, EAA23999_1, EAA24000_1, EAA24788_1, EAA24930_1, EAA24931_1, EAA24352_1, EAA24353_1, EAA24354_1, EAA24355_1, EAA23715_1, EAA24593_1, EAA23405_1, EAA24668_1, EAA24725_1, EAA24444_1, EAA24684_1, EAA24685_1, EAA24686_1, EAA24646_1, EAA24647_1, EAA24648_1

Subsystem: Transport